AGORA2 Escherichia coli 2864350: Transport, periplasmatic (part 1 of 6)
Organism: Escherichia coli 2864350
1162 reactions.

- 1,5-Diaminopentane [extracellular space] ⇌ 1,5-Diaminopentane [periplasm]. 1,5-Diaminopentane diffusion extracellular to periplasm, no gene assigned.
- 1,5-Diaminopentane [cytosol] + H+ [periplasm] + L-lysine [periplasm] ⇌ 1,5-Diaminopentane [periplasm] + H+ [cytosol] + L-lysine [cytosol]. Lysine/Cadaverine antiporter, periplasmatic, no gene assigned.
- H+ [periplasm] + L-lysine [periplasm] ⇌ H+ [cytosol] + L-lysine [cytosol]. L-lysine reversible transport via proton symport, periplasmatic, no gene assigned.
- H+ [periplasm] + L-lysine [cytosol] → H+ [cytosol] + L-lysine [periplasm]. L-lysine transport out via proton antiport (cytoplasm to extracellular), periplasmatic, no gene assigned.
- L-lysine [extracellular space] ⇌ L-lysine [periplasm]. L-lysine diffusion extracellular to periplasm, no gene assigned.
- 1,5-Diaminopentane [cytosol] → 1,5-Diaminopentane [periplasm]. 1,5-Diaminopentane (cadaverine) export, periplasmatic, no gene assigned.
- 1-hydroxy S-ibuprofen-glucuronide [extracellular space] ⇌ 1-hydroxy S-ibuprofen-glucuronide [periplasm]. 1-hydroxy S-ibuprofen-glucuronide diffusion extracellular to periplasm, no gene assigned.
- 1-hydroxy S-ibuprofen-glucuronide [periplasm] + H+ [periplasm] → 1-hydroxy S-ibuprofen-glucuronide [cytosol] + H+ [cytosol]. Glucuronate transport in via proton symport (in),1-hydroxy S-ibuprofen-glucuronide, periplasmatic, no gene assigned.
- 1-hydroxy S-ibuprofen [cytosol] → 1-hydroxy S-ibuprofen [periplasm]. beta-glucuronidase reaction product export,1-hydroxy S-ibuprofen, periplasmatic, no gene assigned.
- 1-hydroxy S-ibuprofen [extracellular space] ⇌ 1-hydroxy S-ibuprofen [periplasm]. 1-hydroxy S-ibuprofen diffusion extracellular to periplasm, no gene assigned.
- 1-OH-midazolam-glucuronide [extracellular space] ⇌ 1-OH-midazolam-glucuronide [periplasm]. 1-OH-midazolam-glucuronide diffusion extracellular to periplasm, no gene assigned.
- 1-OH-midazolam-glucuronide [periplasm] + H+ [periplasm] → 1-OH-midazolam-glucuronide [cytosol] + H+ [cytosol]. Glucuronate transport in via proton symport 1-OH-midazolam-glucuronide, periplasmatic, no gene assigned.
- 1-OH-midazolam [cytosol] → 1-OH-midazolam [periplasm]. beta-glucuronidase reaction product export 1-OH-midazolam, periplasmatic, no gene assigned.
- 1-OH-midazolam [extracellular space] ⇌ 1-OH-midazolam [periplasm]. 1-OH-midazolam diffusion extracellular to periplasm, no gene assigned.
- 2-Dehydro-3-deoxy-D-gluconate [extracellular space] ⇌ 2-Dehydro-3-deoxy-D-gluconate [periplasm]. 2-Dehydro-3-deoxy-D-gluconate diffusion extracellular to periplasm, no gene assigned.
- 2-Dehydro-3-deoxy-D-gluconate [periplasm] + H+ [periplasm] ⇌ 2-Dehydro-3-deoxy-D-gluconate [cytosol] + H+ [cytosol]. 2-dehydro-3-deoxy-D-gluconate transport via proton symport, reversible, periplasmatic, no gene assigned.
- 2-Demethylmenaquinone 8 [extracellular space] ⇌ 2-Demethylmenaquinone 8 [periplasm]. 2-Demethylmenaquinone 8 diffusion extracellular to periplasm, no gene assigned.
- 2-Demethylmenaquinone 8 [periplasm] + ATP [cytosol] + H2O [cytosol] → 2-Demethylmenaquinone 8 [cytosol] + ADP [cytosol] + H+ [cytosol] + phosphate [cytosol]. 2-Demethylmenaquinone 8 uptake via ABC transporter, periplasmatic, no gene assigned.
- 2-hydroxy-atorvastatin-acyl-glucuronide [extracellular space] ⇌ 2-hydroxy-atorvastatin-acyl-glucuronide [periplasm]. 2-hydroxy-atorvastatin-acyl-glucuronide diffusion extracellular to periplasm, no gene assigned.
- 2-hydroxy-atorvastatin-acyl-glucuronide [periplasm] + H+ [periplasm] → 2-hydroxy-atorvastatin-acyl-glucuronide [cytosol] + H+ [cytosol]. Glucuronate transport in via proton symport 2-hydroxy-atorvastatin-acyl-glucuronide, periplasmatic, no gene assigned.
- 2-hydroxy-atorvastatin-acid / ortho-hydroxy-atorvastatin acid [cytosol] → 2-hydroxy-atorvastatin-acid / ortho-hydroxy-atorvastatin acid [periplasm]. beta-glucuronidase reaction product export 2-hydroxy-atorvastatin-acid / ortho-hydroxy-atorvastatin acid, periplasmatic, no gene assigned.
- 2-hydroxy-atorvastatin-acid / ortho-hydroxy-atorvastatin acid [extracellular space] ⇌ 2-hydroxy-atorvastatin-acid / ortho-hydroxy-atorvastatin acid [periplasm]. 2-hydroxy-atorvastatin-acid / ortho-hydroxy-atorvastatin acid diffusion extracellular to periplasm, no gene assigned.
- 2-hydroxy-atorvastatin-lactone-glucuronide [extracellular space] ⇌ 2-hydroxy-atorvastatin-lactone-glucuronide [periplasm]. 2-hydroxy-atorvastatin-lactone-glucuronide diffusion extracellular to periplasm, no gene assigned.
- 2-hydroxy-atorvastatin-lactone-glucuronide [periplasm] + H+ [periplasm] → 2-hydroxy-atorvastatin-lactone-glucuronide [cytosol] + H+ [cytosol]. Glucuronate transport in via proton symport 2-hydroxy-atorvastatin-lactone-glucuronide, periplasmatic, no gene assigned.
- 2-hydroxy-atorvastatin-lactone / ortho-hydroxy-atorvastatin lactone [cytosol] → 2-hydroxy-atorvastatin-lactone / ortho-hydroxy-atorvastatin lactone [periplasm]. beta-glucuronidase reaction product export 2-hydroxy-atorvastatin-lactone / ortho-hydroxy-atorvastatin lactone, periplasmatic, no gene assigned.
- 2-hydroxy-atorvastatin-lactone / ortho-hydroxy-atorvastatin lactone [extracellular space] ⇌ 2-hydroxy-atorvastatin-lactone / ortho-hydroxy-atorvastatin lactone [periplasm]. 2-hydroxy-atorvastatin-lactone / ortho-hydroxy-atorvastatin lactone diffusion extracellular to periplasm, no gene assigned.
- 2-hydroxy S-ibuprofen-glucuronide [extracellular space] ⇌ 2-hydroxy S-ibuprofen-glucuronide [periplasm]. 2-hydroxy S-ibuprofen-glucuronide diffusion extracellular to periplasm, no gene assigned.
- 2-hydroxy S-ibuprofen-glucuronide [periplasm] + H+ [periplasm] → 2-hydroxy S-ibuprofen-glucuronide [cytosol] + H+ [cytosol]. Glucuronate transport in via proton symport (in),2-hydroxy S-ibuprofen-glucuronide, periplasmatic, no gene assigned.
- 2-hydroxy-S-ibuprofen [cytosol] → 2-hydroxy-S-ibuprofen [periplasm]. beta-glucuronidase reaction product export,2-hydroxy-S-ibuprofen, periplasmatic, no gene assigned.
- 2-hydroxy-S-ibuprofen [extracellular space] ⇌ 2-hydroxy-S-ibuprofen [periplasm]. 2-hydroxy-S-ibuprofen diffusion extracellular to periplasm, no gene assigned.
- 2-Oxobutanoate [extracellular space] ⇌ 2-Oxobutanoate [periplasm]. 2-Oxobutanoate diffusion extracellular to periplasm, no gene assigned.
- 2-Oxobutanoate [periplasm] + H+ [periplasm] ⇌ 2-Oxobutanoate [cytosol] + H+ [cytosol]. 2-Oxobutanoate transport via proton symport, reversible, periplasmatic, no gene assigned.
- 2-Hydroxy Carbamazepine Glucuronide [extracellular space] ⇌ 2-Hydroxy Carbamazepine Glucuronide [periplasm]. 2-Hydroxy Carbamazepine Glucuronide diffusion extracellular to periplasm, no gene assigned.
- 2-Hydroxy Carbamazepine Glucuronide [periplasm] + H+ [periplasm] → 2-Hydroxy Carbamazepine Glucuronide [cytosol] + H+ [cytosol]. Glucuronate transport in via proton symport 2-Hydroxy Carbamazepine Glucuronide, periplasmatic, no gene assigned.
- 2-Hydroxycarbamazepine [cytosol] → 2-Hydroxycarbamazepine [periplasm]. beta-glucuronidase reaction product export 2-Hydroxycarbamazepine, periplasmatic, no gene assigned.
- 2-Hydroxycarbamazepine [extracellular space] ⇌ 2-Hydroxycarbamazepine [periplasm]. 2-Hydroxycarbamazepine diffusion extracellular to periplasm, no gene assigned.
- 2-Hydroxymetronidazole Glucuronide [extracellular space] ⇌ 2-Hydroxymetronidazole Glucuronide [periplasm]. 2-Hydroxymetronidazole Glucuronide diffusion extracellular to periplasm, no gene assigned.
- 2-Hydroxymetronidazole Glucuronide [periplasm] + H+ [periplasm] → 2-Hydroxymetronidazole Glucuronide [cytosol] + H+ [cytosol]. Glucuronate transport in via proton symport 2-Hydroxymetronidazole Glucuronide, periplasmatic, no gene assigned.
- 2-Hydroxymetronidazole [cytosol] → 2-Hydroxymetronidazole [periplasm]. beta-glucuronidase reaction product export 2-Hydroxymetronidazole, periplasmatic, no gene assigned.
- 2-Hydroxymetronidazole [extracellular space] ⇌ 2-Hydroxymetronidazole [periplasm]. 2-Hydroxymetronidazole diffusion extracellular to periplasm, no gene assigned.
- (3,4-dihydroxyphenyl)acetate [extracellular space] ⇌ (3,4-dihydroxyphenyl)acetate [periplasm]. (3,4-dihydroxyphenyl)acetate diffusion extracellular to periplasm, no gene assigned.
- (3,4-dihydroxyphenyl)acetate [periplasm] + H+ [periplasm] ⇌ (3,4-dihydroxyphenyl)acetate [cytosol] + H+ [cytosol]. (3,4-dihydroxyphenyl)acetate transport in via proton symport reversible, periplasmatic, no gene assigned.
- L-dopa [extracellular space] ⇌ L-dopa [periplasm]. L-dopa diffusion extracellular to periplasm, no gene assigned.
- L-dopa [periplasm] + Dopamine [cytosol] ⇌ L-dopa [cytosol] + Dopamine [periplasm]. L-Dopa/Dopamine antiport, periplasmatic, no gene assigned.
- Dopamine [extracellular space] ⇌ Dopamine [periplasm]. Dopamine diffusion extracellular to periplasm, no gene assigned.
- 3-hydroxy S-ibuprofen-glucuronide [extracellular space] ⇌ 3-hydroxy S-ibuprofen-glucuronide [periplasm]. 3-hydroxy S-ibuprofen-glucuronide diffusion extracellular to periplasm, no gene assigned.
- 3-hydroxy S-ibuprofen-glucuronide [periplasm] + H+ [periplasm] → 3-hydroxy S-ibuprofen-glucuronide [cytosol] + H+ [cytosol]. Glucuronate transport in via proton symport (in),3-hydroxy S-ibuprofen-glucuronide, periplasmatic, no gene assigned.
- 3-hydroxy S-ibuprofen [cytosol] → 3-hydroxy S-ibuprofen [periplasm]. beta-glucuronidase reaction product export,3-hydroxy S-ibuprofen, periplasmatic, no gene assigned.
- 3-hydroxy S-ibuprofen [extracellular space] ⇌ 3-hydroxy S-ibuprofen [periplasm]. 3-hydroxy S-ibuprofen diffusion extracellular to periplasm, no gene assigned.
- 3-Hydroxyphenylacetate [extracellular space] ⇌ 3-Hydroxyphenylacetate [periplasm]. 3-Hydroxyphenylacetate diffusion extracellular to periplasm, no gene assigned.
- 3-Hydroxyphenylacetate [periplasm] + H+ [periplasm] ⇌ 3-Hydroxyphenylacetate [cytosol] + H+ [cytosol]. 3-Hydroxyphenylacetate transport in via proton symport reversible, periplasmatic, no gene assigned.
- 3-methoxy-acetaminophen [cytosol] → 3-methoxy-acetaminophen [periplasm]. beta-glucuronidase reaction product export 3-methoxy-acetaminophen, periplasmatic, no gene assigned.
- 3-methoxy-acetaminophen [extracellular space] ⇌ 3-methoxy-acetaminophen [periplasm]. 3-methoxy-acetaminophen diffusion extracellular to periplasm, no gene assigned.
- 3-Hydroxy Carbamazepine Glucuronide [extracellular space] ⇌ 3-Hydroxy Carbamazepine Glucuronide [periplasm]. 3-Hydroxy Carbamazepine Glucuronide diffusion extracellular to periplasm, no gene assigned.
- 3-Hydroxy Carbamazepine Glucuronide [periplasm] + H+ [periplasm] → 3-Hydroxy Carbamazepine Glucuronide [cytosol] + H+ [cytosol]. Glucuronate transport in via proton symport 3-Hydroxy Carbamazepine Glucuronide, periplasmatic, no gene assigned.
- 3-Hydroxycarbamazepine [cytosol] → 3-Hydroxycarbamazepine [periplasm]. beta-glucuronidase reaction product export 3-Hydroxycarbamazepine, periplasmatic, no gene assigned.
- 3-Hydroxycarbamazepine [extracellular space] ⇌ 3-Hydroxycarbamazepine [periplasm]. 3-Hydroxycarbamazepine diffusion extracellular to periplasm, no gene assigned.
- 3-Hydroxydesloratadine Glucuronide [extracellular space] ⇌ 3-Hydroxydesloratadine Glucuronide [periplasm]. 3-Hydroxydesloratadine Glucuronide diffusion extracellular to periplasm, no gene assigned.
- 3-Hydroxydesloratadine Glucuronide [periplasm] + H+ [periplasm] → 3-Hydroxydesloratadine Glucuronide [cytosol] + H+ [cytosol]. Glucuronate transport in via proton symport 3-Hydroxydesloratadine Glucuronide, periplasmatic, no gene assigned.
- 3-Hydroxydesloratadine [cytosol] → 3-Hydroxydesloratadine [periplasm]. beta-glucuronidase reaction product export 3-Hydroxydesloratadine, periplasmatic, no gene assigned.
- 3-Hydroxydesloratadine [extracellular space] ⇌ 3-Hydroxydesloratadine [periplasm]. 3-Hydroxydesloratadine diffusion extracellular to periplasm, no gene assigned.
- 3-Hydroxy N-Desethylamiodarone Glucuronide (3-Hydroxy_MDEA_Glc) (M15) [extracellular space] ⇌ 3-Hydroxy N-Desethylamiodarone Glucuronide (3-Hydroxy_MDEA_Glc) (M15) [periplasm]. 3-Hydroxy N-Desethylamiodarone Glucuronide (3-Hydroxy_MDEA_Glc) (M15) diffusion extracellular to periplasm, no gene assigned.
- 3-Hydroxy N-Desethylamiodarone Glucuronide (3-Hydroxy_MDEA_Glc) (M15) [periplasm] + H+ [periplasm] → 3-Hydroxy N-Desethylamiodarone Glucuronide (3-Hydroxy_MDEA_Glc) (M15) [cytosol] + H+ [cytosol]. Glucuronate transport in via proton symport 3-Hydroxy N-Desethylamiodarone Glucuronide (3-Hydroxy_MDEA_Glc) (M15), periplasmatic, no gene assigned.
- 3-Hydroxy N-Desethylamiodarone (3-Hydroxy_MDEA) (M8) [cytosol] → 3-Hydroxy N-Desethylamiodarone (3-Hydroxy_MDEA) (M8) [periplasm]. beta-glucuronidase reaction product export 3-Hydroxy N-Desethylamiodarone (3-Hydroxy_MDEA) (M8), periplasmatic, no gene assigned.
- 3-Hydroxy N-Desethylamiodarone (3-Hydroxy_MDEA) (M8) [extracellular space] ⇌ 3-Hydroxy N-Desethylamiodarone (3-Hydroxy_MDEA) (M8) [periplasm]. 3-Hydroxy N-Desethylamiodarone (3-Hydroxy_MDEA) (M8) diffusion extracellular to periplasm, no gene assigned.
- 3-Hydroxymorphinan O-Glucuronide [extracellular space] ⇌ 3-Hydroxymorphinan O-Glucuronide [periplasm]. 3-Hydroxymorphinan O-Glucuronide diffusion extracellular to periplasm, no gene assigned.
- 3-Hydroxymorphinan O-Glucuronide [periplasm] + H+ [periplasm] → 3-Hydroxymorphinan O-Glucuronide [cytosol] + H+ [cytosol]. Glucuronate transport in via proton symport 3-Hydroxymorphinan O-Glucuronide, periplasmatic, no gene assigned.
- 3-Hydroxymorphinan [cytosol] → 3-Hydroxymorphinan [periplasm]. beta-glucuronidase reaction product export 3-Hydroxymorphinan, periplasmatic, no gene assigned.
- 3-Hydroxymorphinan [extracellular space] ⇌ 3-Hydroxymorphinan [periplasm]. 3-Hydroxymorphinan diffusion extracellular to periplasm, no gene assigned.
- 4-Aminobutanoate [extracellular space] ⇌ 4-Aminobutanoate [periplasm]. 4-Aminobutanoate diffusion extracellular to periplasm, no gene assigned.
- 4-Aminobutanoate [periplasm] + H+ [periplasm] → 4-Aminobutanoate [cytosol] + H+ [cytosol]. 4-aminobutyrate reversible transport in via proton symport, irreversible, periplasmatic, no gene assigned.
- 4-Aminobutanoate [cytosol] + L-glutamate [periplasm] ⇌ 4-Aminobutanoate [periplasm] + L-glutamate [cytosol]. 4-aminobutyrate/glutamate antiport, periplasmatic, no gene assigned.
- 4-Aminobenzoate [extracellular space] ⇌ 4-Aminobenzoate [periplasm]. 4-Aminobenzoate diffusion extracellular to periplasm, no gene assigned.
- 4-Aminobenzoate [periplasm] + H+ [periplasm] → 4-Aminobenzoate [cytosol] + H+ [cytosol]. 4-aminobenzoic acid transport via proton symport, periplasmatic, no gene assigned.
- 4-Dehydroxytempol 1-O-Glucuronide [extracellular space] ⇌ 4-Dehydroxytempol 1-O-Glucuronide [periplasm]. 4-Dehydroxytempol 1-O-Glucuronide diffusion extracellular to periplasm, no gene assigned.
- 4-Dehydroxytempol 1-O-Glucuronide [periplasm] + H+ [periplasm] → 4-Dehydroxytempol 1-O-Glucuronide [cytosol] + H+ [cytosol]. Glucuronate transport in via proton symport 4-Dehydroxytempol 1-O-Glucuronide, periplasmatic, no gene assigned.
- 4-Dehydroxytempol [cytosol] → 4-Dehydroxytempol [periplasm]. beta-glucuronidase reaction product export 4-Dehydroxytempol, periplasmatic, no gene assigned.
- 4-Dehydroxytempol [extracellular space] ⇌ 4-Dehydroxytempol [periplasm]. 4-Dehydroxytempol diffusion extracellular to periplasm, no gene assigned.
- 4-OH-midazolam-glucuronide [extracellular space] ⇌ 4-OH-midazolam-glucuronide [periplasm]. 4-OH-midazolam-glucuronide diffusion extracellular to periplasm, no gene assigned.
- 4-OH-midazolam-glucuronide [periplasm] + H+ [periplasm] → 4-OH-midazolam-glucuronide [cytosol] + H+ [cytosol]. Glucuronate transport in via proton symport 4-OH-midazolam-glucuronide, periplasmatic, no gene assigned.
- (4-hydroxyphenyl)acetaldehyde [extracellular space] ⇌ (4-hydroxyphenyl)acetaldehyde [periplasm]. (4-hydroxyphenyl)acetaldehyde diffusion extracellular to periplasm, no gene assigned.
- (4-hydroxyphenyl)acetaldehyde [periplasm] + H+ [periplasm] ⇌ (4-hydroxyphenyl)acetaldehyde [cytosol] + H+ [cytosol]. (4-hydroxyphenyl)acetaldehyde transport in via proton symport reversible, periplasmatic, no gene assigned.
- 4-OH-midazolam [cytosol] → 4-OH-midazolam [periplasm]. beta-glucuronidase reaction product export 4-OH-midazolam, periplasmatic, no gene assigned.
- 4-OH-midazolam [extracellular space] ⇌ 4-OH-midazolam [periplasm]. 4-OH-midazolam diffusion extracellular to periplasm, no gene assigned.
- 4-Hydroxydiclofenac Glucuronide [extracellular space] ⇌ 4-Hydroxydiclofenac Glucuronide [periplasm]. 4-Hydroxydiclofenac Glucuronide diffusion extracellular to periplasm, no gene assigned.
- 4-Hydroxydiclofenac Glucuronide [periplasm] + H+ [periplasm] → 4-Hydroxydiclofenac Glucuronide [cytosol] + H+ [cytosol]. Glucuronate transport in via proton symport 4-Hydroxydiclofenac Glucuronide, periplasmatic, no gene assigned.
- 4-Hydroxydiclofenac [cytosol] → 4-Hydroxydiclofenac [periplasm]. beta-glucuronidase reaction product export 4-Hydroxydiclofenac, periplasmatic, no gene assigned.
- 4-Hydroxydiclofenac [extracellular space] ⇌ 4-Hydroxydiclofenac [periplasm]. 4-Hydroxydiclofenac diffusion extracellular to periplasm, no gene assigned.
- 4-Hydroxybenzyl Ketoprofen Glucuronide [extracellular space] ⇌ 4-Hydroxybenzyl Ketoprofen Glucuronide [periplasm]. 4-Hydroxybenzyl Ketoprofen Glucuronide diffusion extracellular to periplasm, no gene assigned.
- 4-Hydroxybenzyl Ketoprofen Glucuronide [periplasm] + H+ [periplasm] → 4-Hydroxybenzyl Ketoprofen Glucuronide [cytosol] + H+ [cytosol]. Glucuronate transport in via proton symport 4-Hydroxybenzyl Ketoprofen Glucuronide, periplasmatic, no gene assigned.
- 4-Hydroxybenzyl Ketoprofen [cytosol] → 4-Hydroxybenzyl Ketoprofen [periplasm]. beta-glucuronidase reaction product export 4-Hydroxybenzyl Ketoprofen, periplasmatic, no gene assigned.
- 4-Hydroxybenzyl Ketoprofen [extracellular space] ⇌ 4-Hydroxybenzyl Ketoprofen [periplasm]. 4-Hydroxybenzyl Ketoprofen diffusion extracellular to periplasm, no gene assigned.
- 4-Hydroxy Levamisole Glucuronide [extracellular space] ⇌ 4-Hydroxy Levamisole Glucuronide [periplasm]. 4-Hydroxy Levamisole Glucuronide diffusion extracellular to periplasm, no gene assigned.
- 4-Hydroxy Levamisole Glucuronide [periplasm] + H+ [periplasm] → 4-Hydroxy Levamisole Glucuronide [cytosol] + H+ [cytosol]. Glucuronate transport in via proton symport 4-Hydroxy Levamisole Glucuronide, periplasmatic, no gene assigned.
- 4-Hydroxy Levamisole (M1) [cytosol] → 4-Hydroxy Levamisole (M1) [periplasm]. beta-glucuronidase reaction product export 4-Hydroxy Levamisole (M1), periplasmatic, no gene assigned.
- 4-Hydroxy Levamisole (M1) [extracellular space] ⇌ 4-Hydroxy Levamisole (M1) [periplasm]. 4-Hydroxy Levamisole (M1) diffusion extracellular to periplasm, no gene assigned.
- 4-Hydroxymethamphetamine Glucuronide [extracellular space] ⇌ 4-Hydroxymethamphetamine Glucuronide [periplasm]. 4-Hydroxymethamphetamine Glucuronide diffusion extracellular to periplasm, no gene assigned.
- 4-Hydroxymethamphetamine Glucuronide [periplasm] + H+ [periplasm] → 4-Hydroxymethamphetamine Glucuronide [cytosol] + H+ [cytosol]. Glucuronate transport in via proton symport 4-Hydroxymethamphetamine Glucuronide, periplasmatic, no gene assigned.
- 4-Hydroxymethamphetamine [cytosol] → 4-Hydroxymethamphetamine [periplasm]. beta-glucuronidase reaction product export 4-Hydroxymethamphetamine, periplasmatic, no gene assigned.
- 4-Hydroxymethamphetamine [extracellular space] ⇌ 4-Hydroxymethamphetamine [periplasm]. 4-Hydroxymethamphetamine diffusion extracellular to periplasm, no gene assigned.
- 4-Hydroxypropranolol Glucuronide [extracellular space] ⇌ 4-Hydroxypropranolol Glucuronide [periplasm]. 4-Hydroxypropranolol Glucuronide diffusion extracellular to periplasm, no gene assigned.
- 4-Hydroxypropranolol Glucuronide [periplasm] + H+ [periplasm] → 4-Hydroxypropranolol Glucuronide [cytosol] + H+ [cytosol]. Glucuronate transport in via proton symport 4-Hydroxypropranolol Glucuronide, periplasmatic, no gene assigned.
- 4-Hydroxypropanolol [cytosol] → 4-Hydroxypropanolol [periplasm]. beta-glucuronidase reaction product export 4-Hydroxypropanolol, periplasmatic, no gene assigned.
- 4-Hydroxypropanolol [extracellular space] ⇌ 4-Hydroxypropanolol [periplasm]. 4-Hydroxypropanolol diffusion extracellular to periplasm, no gene assigned.
- 4-Hydroxy Triazolam Glucuronide [extracellular space] ⇌ 4-Hydroxy Triazolam Glucuronide [periplasm]. 4-Hydroxy Triazolam Glucuronide diffusion extracellular to periplasm, no gene assigned.
- 4-Hydroxy Triazolam Glucuronide [periplasm] + H+ [periplasm] → 4-Hydroxy Triazolam Glucuronide [cytosol] + H+ [cytosol]. Glucuronate transport in via proton symport 4-Hydroxy Triazolam Glucuronide, periplasmatic, no gene assigned.
- 4-Hydroxytriazolam [cytosol] → 4-Hydroxytriazolam [periplasm]. beta-glucuronidase reaction product export 4-Hydroxytriazolam, periplasmatic, no gene assigned.
- 4-Hydroxytriazolam [extracellular space] ⇌ 4-Hydroxytriazolam [periplasm]. 4-Hydroxytriazolam diffusion extracellular to periplasm, no gene assigned.
- 4-Hydroxyvoriconazole Glucuronide [extracellular space] ⇌ 4-Hydroxyvoriconazole Glucuronide [periplasm]. 4-Hydroxyvoriconazole Glucuronide diffusion extracellular to periplasm, no gene assigned.
- 4-Hydroxyvoriconazole Glucuronide [periplasm] + H+ [periplasm] → 4-Hydroxyvoriconazole Glucuronide [cytosol] + H+ [cytosol]. Glucuronate transport in via proton symport 4-Hydroxyvoriconazole Glucuronide, periplasmatic, no gene assigned.
- 4-Hydroxyvoriconazole [cytosol] → 4-Hydroxyvoriconazole [periplasm]. beta-glucuronidase reaction product export 4-Hydroxyvoriconazole, periplasmatic, no gene assigned.
- 4-Hydroxyvoriconazole [extracellular space] ⇌ 4-Hydroxyvoriconazole [periplasm]. 4-Hydroxyvoriconazole diffusion extracellular to periplasm, no gene assigned.
- 5-Aminosalicylic Acid (Mesalamine) [extracellular space] ⇌ 5-Aminosalicylic Acid (Mesalamine) [periplasm]. 5-aminosalicylic acid (Mesalamine) diffusion extracellular to periplasm, no gene assigned.
- 5-Aminosalicylic Acid (Mesalamine) [periplasm] ⇌ 5-Aminosalicylic Acid (Mesalamine) [cytosol]. 5-aminosalicylic acid permease, periplasmatic, no gene assigned.
- 5-Fluorouracil [extracellular space] ⇌ 5-Fluorouracil [periplasm]. 5-Fluorouracil diffusion extracellular to periplasm, no gene assigned.
- 5-Fluorouracil [periplasm] ⇌ 5-Fluorouracil [cytosol]. 5-Fluorouracil transport via Faciliated Diffusion, periplasmatic, no gene assigned.
- 5-Methyltetrahydrofolate [extracellular space] ⇌ 5-Methyltetrahydrofolate [periplasm]. 5-Methyltetrahydrofolate diffusion extracellular to periplasm, no gene assigned.
- 5-hydroxy-fluvastatin-glucuronide [extracellular space] ⇌ 5-hydroxy-fluvastatin-glucuronide [periplasm]. 5-hydroxy-fluvastatin-glucuronide diffusion extracellular to periplasm, no gene assigned.
- 5-hydroxy-fluvastatin-glucuronide [periplasm] + H+ [periplasm] → 5-hydroxy-fluvastatin-glucuronide [cytosol] + H+ [cytosol]. Glucuronate transport in via proton symport 5-hydroxy-fluvastatin-glucuronide, periplasmatic, no gene assigned.
- 5-hydroxy-fluvastatin [cytosol] → 5-hydroxy-fluvastatin [periplasm]. beta-glucuronidase reaction product export 5-hydroxy-fluvastatin, periplasmatic, no gene assigned.
- 5-hydroxy-fluvastatin [extracellular space] ⇌ 5-hydroxy-fluvastatin [periplasm]. 5-hydroxy-fluvastatin diffusion extracellular to periplasm, no gene assigned.
- 5-Hydroxy-Sulfapyridine-O-Glucuronide [extracellular space] ⇌ 5-Hydroxy-Sulfapyridine-O-Glucuronide [periplasm]. 5-Hydroxy-Sulfapyridine-O-Glucuronide diffusion extracellular to periplasm, no gene assigned.
- 5-Hydroxy-Sulfapyridine-O-Glucuronide [periplasm] + H+ [periplasm] → 5-Hydroxy-Sulfapyridine-O-Glucuronide [cytosol] + H+ [cytosol]. Glucuronate transport in via proton symport 5-Hydroxy-Sulfapyridine-O-Glucuronide, periplasmatic, no gene assigned.
- 5-Hydroxy-Sulfapyridine [cytosol] → 5-Hydroxy-Sulfapyridine [periplasm]. beta-glucuronidase reaction product export 5-Hydroxy-Sulfapyridine, periplasmatic, no gene assigned.
- 5-Hydroxy-Sulfapyridine [extracellular space] ⇌ 5-Hydroxy-Sulfapyridine [periplasm]. 5-Hydroxy-Sulfapyridine diffusion extracellular to periplasm, no gene assigned.
- 6-beta-OH-gliclazide-glucuronide [extracellular space] ⇌ 6-beta-OH-gliclazide-glucuronide [periplasm]. 6-beta-OH-gliclazide-glucuronide diffusion extracellular to periplasm, no gene assigned.
- 6-beta-OH-gliclazide-glucuronide [periplasm] + H+ [periplasm] → 6-beta-OH-gliclazide-glucuronide [cytosol] + H+ [cytosol]. Glucuronate transport in via proton symport 6-beta-OH-gliclazide-glucuronide, periplasmatic, no gene assigned.
- 6-beta-OH-gliclazide [cytosol] → 6-beta-OH-gliclazide [periplasm]. beta-glucuronidase reaction product export 6-beta-OH-gliclazide, periplasmatic, no gene assigned.
- 6-beta-OH-gliclazide [extracellular space] ⇌ 6-beta-OH-gliclazide [periplasm]. 6-beta-OH-gliclazide diffusion extracellular to periplasm, no gene assigned.
- 6-hydroxy-fluvastatin-glucuronide [extracellular space] ⇌ 6-hydroxy-fluvastatin-glucuronide [periplasm]. 6-hydroxy-fluvastatin-glucuronide diffusion extracellular to periplasm, no gene assigned.
- 6-hydroxy-fluvastatin-glucuronide [periplasm] + H+ [periplasm] → 6-hydroxy-fluvastatin-glucuronide [cytosol] + H+ [cytosol]. Glucuronate transport in via proton symport 6-hydroxy-fluvastatin-glucuronide, periplasmatic, no gene assigned.
- 6-hydroxy-fluvastatin [cytosol] → 6-hydroxy-fluvastatin [periplasm]. beta-glucuronidase reaction product export 6-hydroxy-fluvastatin, periplasmatic, no gene assigned.
- 6-hydroxy-fluvastatin [extracellular space] ⇌ 6-hydroxy-fluvastatin [periplasm]. 6-hydroxy-fluvastatin diffusion extracellular to periplasm, no gene assigned.
- 7-Aminoclonazepam [extracellular space] ⇌ 7-Aminoclonazepam [periplasm]. 7-Aminoclonazepam diffusion extracellular to periplasm, no gene assigned.
- 7-beta-OH-gliclazide-glucuronide [extracellular space] ⇌ 7-beta-OH-gliclazide-glucuronide [periplasm]. 7-beta-OH-gliclazide-glucuronide diffusion extracellular to periplasm, no gene assigned.
- 7-beta-OH-gliclazide-glucuronide [periplasm] + H+ [periplasm] → 7-beta-OH-gliclazide-glucuronide [cytosol] + H+ [cytosol]. Glucuronate transport in via proton symport (in),7-beta-OH-gliclazide-glucuronide, periplasmatic, no gene assigned.
- 7-beta-OH-gliclazide [cytosol] → 7-beta-OH-gliclazide [periplasm]. beta-glucuronidase reaction product export,7-beta-OH-gliclazide, periplasmatic, no gene assigned.
- 7-beta-OH-gliclazide [extracellular space] ⇌ 7-beta-OH-gliclazide [periplasm]. 7-beta-OH-gliclazide diffusion extracellular to periplasm, no gene assigned.
- 7-Dehydrochenodeoxycholate [extracellular space] ⇌ 7-Dehydrochenodeoxycholate [periplasm]. 7-Dehydrochenodeoxycholate diffusion extracellular to periplasm, no gene assigned.
- 3alpha,12alpha-Dihydroxy-7-oxo-5beta-cholanate [extracellular space] ⇌ 3alpha,12alpha-Dihydroxy-7-oxo-5beta-cholanate [periplasm]. 3alpha,12alpha-Dihydroxy-7-oxo-5beta-cholanate diffusion extracellular to periplasm, no gene assigned.
- 3alpha,12alpha-Dihydroxy-7-oxo-5beta-cholanate [periplasm] + H+ [periplasm] ⇌ 3alpha,12alpha-Dihydroxy-7-oxo-5beta-cholanate [cytosol] + H+ [cytosol]. Bile acid transport, 7-Dehydrocholate, periplasmatic, no gene assigned.
- 7-hydroxy-Efavirenz Glucuronide [extracellular space] ⇌ 7-hydroxy-Efavirenz Glucuronide [periplasm]. 7-hydroxy-Efavirenz Glucuronide diffusion extracellular to periplasm, no gene assigned.
- 7-hydroxy-Efavirenz Glucuronide [periplasm] + H+ [periplasm] → 7-hydroxy-Efavirenz Glucuronide [cytosol] + H+ [cytosol]. Glucuronate transport in via proton symport 7-hydroxy-Efavirenz Glucuronide, periplasmatic, no gene assigned.
- 7-hydroxy-Efavirenz [cytosol] → 7-hydroxy-Efavirenz [periplasm]. beta-glucuronidase reaction product export 7-hydroxy-Efavirenz, periplasmatic, no gene assigned.
- 7-hydroxy-Efavirenz [extracellular space] ⇌ 7-hydroxy-Efavirenz [periplasm]. 7-hydroxy-Efavirenz diffusion extracellular to periplasm, no gene assigned.
- 8,14-Dihydroxyefavirenz Glucuronide [extracellular space] ⇌ 8,14-Dihydroxyefavirenz Glucuronide [periplasm]. 8,14-Dihydroxyefavirenz Glucuronide diffusion extracellular to periplasm, no gene assigned.
- 8,14-Dihydroxyefavirenz Glucuronide [periplasm] + H+ [periplasm] → 8,14-Dihydroxyefavirenz Glucuronide [cytosol] + H+ [cytosol]. Glucuronate transport in via proton symport 8 14-Dihydroxyefavirenz Glucuronide, periplasmatic, no gene assigned.
- 8,14-Dihydroxyefavirenz [cytosol] → 8,14-Dihydroxyefavirenz [periplasm]. beta-glucuronidase reaction product export 8 14-Dihydroxyefavirenz, periplasmatic, no gene assigned.
- 8,14-Dihydroxyefavirenz [extracellular space] ⇌ 8,14-Dihydroxyefavirenz [periplasm]. 8,14-Dihydroxyefavirenz diffusion extracellular to periplasm, no gene assigned.
- 8-hydroxy-Efavirenz Glucuronide [extracellular space] ⇌ 8-hydroxy-Efavirenz Glucuronide [periplasm]. 8-hydroxy-Efavirenz Glucuronide diffusion extracellular to periplasm, no gene assigned.
- 8-hydroxy-Efavirenz Glucuronide [periplasm] + H+ [periplasm] → 8-hydroxy-Efavirenz Glucuronide [cytosol] + H+ [cytosol]. Glucuronate transport in via proton symport 8-hydroxy-Efavirenz Glucuronide, periplasmatic, no gene assigned.
- 8-hydroxy-Efavirenz [cytosol] → 8-hydroxy-Efavirenz [periplasm]. beta-glucuronidase reaction product export 8-hydroxy-Efavirenz, periplasmatic, no gene assigned.
- 8-hydroxy-Efavirenz [extracellular space] ⇌ 8-hydroxy-Efavirenz [periplasm]. 8-hydroxy-Efavirenz diffusion extracellular to periplasm, no gene assigned.
- N-Acetyl-5-Aminosalicylic Acid [cytosol] ⇌ N-Acetyl-5-Aminosalicylic Acid [periplasm]. N-Acetyl-5-Aminosalicylic Acid permease, periplasmatic, no gene assigned.
- N-Acetyl-5-Aminosalicylic Acid [extracellular space] ⇌ N-Acetyl-5-Aminosalicylic Acid [periplasm]. N-Acetyl-5-Aminosalicylic Acid diffusion extracellular to periplasm, no gene assigned.
- Acetoacetate [extracellular space] ⇌ Acetoacetate [periplasm]. acetoacetate diffusion extracellular to periplasm, no gene assigned.
- Acetoacetate [periplasm] + H+ [periplasm] ⇌ Acetoacetate [cytosol] + H+ [cytosol]. Acetoacetate Transport via Proton Symport, periplasmatic, no gene assigned.
- Acetaldehyde [extracellular space] ⇌ Acetaldehyde [periplasm]. acetaldehyde diffusion extracellular to periplasm, no gene assigned.
- Acetaldehyde [periplasm] ⇌ Acetaldehyde [cytosol]. Acetaldehyde Reversible Transport, periplasmatic, no gene assigned.
- N-acetyl-D-glucosamine [extracellular space] ⇌ N-acetyl-D-glucosamine [periplasm]. N-acetyl-D-glucosamine diffusion extracellular to periplasm, no gene assigned.
- N-acetyl-D-glucosamine [periplasm] + Phosphoenolpyruvate [cytosol] → N-acetyl-D-glucosamine 6-phosphate(2-) [cytosol] + Pyruvate [cytosol]. N-Acetyl-D-glucosamine transport via PEP:Pyr PTS, periplasmatic, no gene assigned.
- N-Acetylisoniazid [cytosol] ⇌ N-Acetylisoniazid [periplasm]. N-Acetylisoniazid permease, periplasmatic, no gene assigned.
- N-Acetylisoniazid [extracellular space] ⇌ N-Acetylisoniazid [periplasm]. N-Acetylisoniazid diffusion extracellular to periplasm, no gene assigned.
- Acetaminophen glucuronide [extracellular space] ⇌ Acetaminophen glucuronide [periplasm]. Acetaminophen glucuronide diffusion extracellular to periplasm, no gene assigned.
- Acetaminophen glucuronide [periplasm] + H+ [periplasm] → Acetaminophen glucuronide [cytosol] + H+ [cytosol]. Glucuronate transport in via proton symport Acetaminophen glucuronide, periplasmatic, no gene assigned.
- Acetaminophen Glucuronide [extracellular space] ⇌ Acetaminophen Glucuronide [periplasm]. Acetaminophen Glucuronide diffusion extracellular to periplasm, no gene assigned.
- Acetaminophen Glucuronide [periplasm] + H+ [periplasm] → Acetaminophen Glucuronide [cytosol] + H+ [cytosol]. Glucuronate transport in via proton symport Acetaminophen Glucuronide, periplasmatic, no gene assigned.
- acetaminophen/ paracetamol [cytosol] → acetaminophen/ paracetamol [periplasm]. beta-glucuronidase reaction product export Acetaminophen, periplasmatic, no gene assigned.
- acetaminophen/ paracetamol [extracellular space] ⇌ acetaminophen/ paracetamol [periplasm]. acetaminophen/ paracetamol diffusion extracellular to periplasm, no gene assigned.
- Acetyl 4-Aminobenzoylglycine Glucuronide [extracellular space] ⇌ Acetyl 4-Aminobenzoylglycine Glucuronide [periplasm]. Acetyl 4-Aminobenzoylglycine Glucuronide diffusion extracellular to periplasm, no gene assigned.
- Acetyl 4-Aminobenzoylglycine Glucuronide [periplasm] + H+ [periplasm] → Acetyl 4-Aminobenzoylglycine Glucuronide [cytosol] + H+ [cytosol]. Glucuronate transport in via proton symport Acetyl 4-Aminobenzoylglycine Glucuronide, periplasmatic, no gene assigned.
- Acetyl 4-Aminobenzoylglycine [cytosol] → Acetyl 4-Aminobenzoylglycine [periplasm]. beta-glucuronidase reaction product export Acetyl 4-Aminobenzoylglycine, periplasmatic, no gene assigned.
- Acetyl 4-Aminobenzoylglycine [extracellular space] ⇌ Acetyl 4-Aminobenzoylglycine [periplasm]. Acetyl 4-Aminobenzoylglycine diffusion extracellular to periplasm, no gene assigned.
- Acetate [extracellular space] ⇌ Acetate [periplasm]. acetate diffusion extracellular to periplasm, no gene assigned.
- Acetate [periplasm] ⇌ Acetate [cytosol]. acetate transporter, periplasmatic, no gene assigned.
- Adenosine [extracellular space] ⇌ Adenosine [periplasm]. Adenosine diffusion extracellular to periplasm, no gene assigned.
- Adenosine [periplasm] + H+ [periplasm] ⇌ Adenosine [cytosol] + H+ [cytosol]. Adenosine Transport Cnt3, periplasmatic, no gene assigned.
- Adenosylcobalamin [extracellular space] ⇌ Adenosylcobalamin [periplasm]. Adenosylcobalamin diffusion extracellular to periplasm, no gene assigned.
- Adenosylcobalamin [periplasm] + ATP [cytosol] + H2O [cytosol] → Adenosylcobalamin [cytosol] + ADP [cytosol] + H+ [cytosol] + phosphate [cytosol]. Adenosylcobalamin transport via ABC system, periplasmatic, no gene assigned.